Cardiolipin Biosynthesis CL(14:0/i-15:0/16:0/18:2(9Z,11Z)) (PW204997)

Organism: Homo sapiens
Category: Metabolic

Summary:
Cardiolipin (CL) is an important component of the inner mitochondrial membrane where it constitutes about 20% of the total lipid composition. It is essential for the optimal function of numerous enzymes that are involved in mitochondrial energy metabolism (Wikipedia). Cardiolipin biosynthesis occurs mainly in the mitochondria, but there also exists an alternative synthesis route for CDP-diacylglycerol that takes place in the endoplasmic reticulum. This second route may supplement this pathway. All membrane-localized enzymes are coloured dark green in the image. First, dihydroxyacetone phosphate (or glycerone phosphate) from glycolysis is used by the cytosolic enzyme glycerol-3-phosphate dehydrogenase [NAD(+)] to synthesize sn-glycerol 3-phosphate. Second, the mitochondrial outer membrane enzyme glycerol-3-phosphate acyltransferase esterifies an acyl-group to the sn-1 position of sn-glycerol 3-phosphate to form 1-acyl-sn-glycerol 3-phosphate (lysophosphatidic acid or LPA). Third, the enzyme 1-acyl-sn-glycerol-3-phosphate acyltransferase converts LPA into phosphatidic acid (PA or 1,2-diacyl-sn-glycerol 3-phosphate) by esterifying an acyl-group to the sn-2 position of the glycerol backbone. PA is then transferred to the inner mitochondrial membrane to continue cardiolipin synthesis. Fourth, magnesium-dependent phosphatidate cytidylyltransferase catalyzes the conversion of PA into CDP-diacylglycerol. Fifth, CDP-diacylglycerol--glycerol-3-phosphate 3-phosphatidyltransferase synthesizes phosphatidylglycerophosphate (PGP). Sixth, phosphatidylglycerophosphatase and protein-tyrosine phosphatase dephosphorylates PGP to form phosphatidylglycerol (PG). Last, cardiolipin synthase catalyzes the synthesis of cardiolipin by transferring a phosphatidyl group from a second CDP-diacylglycerol to PG. It requires a divalent metal cation cofactor.

Proteins:
Glycerol-3-phosphate dehydrogenase [NAD(+)], cytoplasmic (GPD1, P21695); 1-Acyl-sn-glycerol-3-phosphate acyltransferase epsilon (AGPAT5, Q9NUQ2); Phosphatidate cytidylyltransferase 2 (CDS2, O95674); CDP-diacylglycerol--glycerol-3-phosphate 3-phosphatidyltransferase, mitochondrial (PGS1, Q32NB8); Phosphatidylglycerophosphatase and protein-tyrosine phosphatase 1 (PTPMT1, Q8WUK0); Cardiolipin synthase (CRLS1, Q9UJA2); Glycerol-3-phosphate acyltransferase

Genes in the diagram:
GPAM

Metabolites:
Coenzyme A; Cytidine monophosphate; Cytidine triphosphate; Dihydroxyacetone phosphate; Glycerol 3-phosphate; Hydrogen Ion; Isopentadecanoyl-CoA; LysoPA(14:0/0:0); NAD; NADH; PA(14:0/i-15:0); PG(16:0/16:0); Phosphate; Pyrophosphate; Tetradecanoyl-CoA ; Water

Reactions among these elements:
1. Dihydroxyacetone phosphate + NADH => Glycerol 3-phosphate + NAD; catalyst: Glycerol-3-phosphate dehydrogenase [NAD(+)], cytoplasmic (GPD1)
2. Tetradecanoyl-CoA  + Glycerol 3-phosphate => Coenzyme A + LysoPA(14:0/0:0); catalyst: Glycerol-3-phosphate acyltransferase (GPAM), glycerol-3-phosphate acyltransferase

References:
PMID 16678169, PMID 21173190, PMID 22409430, PMID 16460752